AGORA2 Bacillus cereus K 5975c: Fatty acid synthesis
Organism: Bacillus cereus K 5975c
127 reactions and 37 genes.

1. 2-methylpropionyl-ACPmalonyl-[acyl-carrier-protein] C-acyltransferase (decarboxylating), EC 2.3.1.41
   2-methylpropionyl-ACP,isobutyryl-ACP + H+ + Malonyl-[acyl-carrier protein] → 4-methyl-3-oxo-pentanoyl-ACP + acyl carrier protein + CO2  (cytosol)
   Genes: IGY_RS21695 and IGY_RS21690

2. 4-methyl-3-oxo-pentanoyl-ACPNADP+ oxidoreductase, EC 1.1.1.100
   4-methyl-3-oxo-pentanoyl-ACP + H+ + NADPH ⇌ 4-methyl-3-hydroxy-pentanoyl-ACP + NADP+  (cytosol)
   Genes: IGY_RS07600 or IGY_RS10315 or IGY_RS04685 or IGY_RS22145 or IGY_RS08450 or IGY_RS18215

3. 3-methylbutanoyl-ACPmalonyl-[acyl-carrier-protein] C-acyltransferase (decarboxylating), EC 2.3.1.41
   3-methylbutanoyl-ACP,isovaleryl-ACP + H+ + Malonyl-[acyl-carrier protein] → 5-methyl-3-oxo-hexanoyl-ACP + acyl carrier protein + CO2  (cytosol)
   Genes: IGY_RS21690 and IGY_RS21695

4. 5-methyl-3-oxo-hexanoyl-ACPNADP+ oxidoreductase, EC 1.1.1.100
   5-methyl-3-oxo-hexanoyl-ACP + H+ + NADPH ⇌ 5-methyl-3-hydroxy-hexanoyl-ACP + NADP+  (cytosol)
   Genes: IGY_RS18215 or IGY_RS08450 or IGY_RS10315 or IGY_RS04685 or IGY_RS22145 or IGY_RS07600

5. 5-methyl-3-hydroxy-hexanoyl-ACP hydro-lyase, EC 4.2.1.59
   5-methyl-3-hydroxy-hexanoyl-ACP → 5-methyl-trans-hex-2-enoyl-ACP + H2O  (cytosol)

6. 5-methyl-trans-hex-2-enoyl-ACPNAD+ oxidoreductase (A-specific), EC 1.3.1.9
   5-methyl-trans-hex-2-enoyl-ACP + H+ + NADH → 5-methyl-hexanoyl-ACP + NAD+  (cytosol)
   Genes: IGY_RS21475

7. 5-methyl-hexanoyl-ACPmalonyl-[acyl-carrier-protein] C-acyltransferase (decarboxylating), EC 2.3.1.41
   5-methyl-hexanoyl-ACP + H+ + Malonyl-[acyl-carrier protein] → 7-methyl-3-oxo-octanoyl-ACP + acyl carrier protein + CO2  (cytosol)
   Genes: IGY_RS21695 and IGY_RS21690

8. 7-methyl-3-oxo-octanoyl-ACPNADP+ oxidoreductase, EC 1.1.1.100
   7-methyl-3-oxo-octanoyl-ACP + H+ + NADPH ⇌ 7-methyl-3-hydroxy-octanoyl-ACP + NADP+  (cytosol)
   Genes: IGY_RS08450 or IGY_RS18215 or IGY_RS07600 or IGY_RS22145 or IGY_RS04685 or IGY_RS10315

9. 7-methyl-3-hydroxy-octanoyl-ACP hydro-lyase, EC 4.2.1.59
   7-methyl-3-hydroxy-octanoyl-ACP → 7-methyl-trans-oct-2-enoyl-ACP + H2O  (cytosol)

10. 7-methyl-trans-oct-2-enoyl-ACPNAD+ oxidoreductase (A-specific), EC 1.3.1.9
   7-methyl-trans-oct-2-enoyl-ACP + H+ + NADH → 7-methyl-octanoyl-ACP + NAD+  (cytosol)
   Genes: IGY_RS21475

11. 7-methyl-octanoyl-ACPmalonyl-[acyl-carrier-protein] C-acyltransferase (decarboxylating), EC 2.3.1.41
   7-methyl-octanoyl-ACP + H+ + Malonyl-[acyl-carrier protein] → 9-methyl-3-oxo-decanoyl-ACP + acyl carrier protein + CO2  (cytosol)
   Genes: IGY_RS21695 and IGY_RS21690

12. 9-methyl-3-oxo-decanoyl-ACPNADP+ oxidoreductase, EC 1.1.1.100
   9-methyl-3-oxo-decanoyl-ACP + H+ + NADPH ⇌ 9-methyl-3-hydroxy-decanoyl-ACP + NADP+  (cytosol)
   Genes: IGY_RS18215 or IGY_RS08450 or IGY_RS04685 or IGY_RS10315 or IGY_RS22145 or IGY_RS07600

13. 9-methyl-3-hydroxy-decanoyl-ACP hydro-lyase, EC 4.2.1.59
   9-methyl-3-hydroxy-decanoyl-ACP → 9-methyl-trans-dec-2-enoyl-ACP + H2O  (cytosol)

14. 9-methyl-trans-dec-2-enoyl-ACPNAD+ oxidoreductase (A-specific), EC 1.3.1.9
   9-methyl-trans-dec-2-enoyl-ACP + H+ + NADH → 9-methyl-decanoyl-ACP + NAD+  (cytosol)
   Genes: IGY_RS21475

15. 9-methyl-decanoyl-ACPmalonyl-[acyl-carrier-protein] C-acyltransferase (decarboxylating), EC 2.3.1.41
   9-methyl-decanoyl-ACP + H+ + Malonyl-[acyl-carrier protein] → 11-methyl-3-oxo-dodecanoyl-ACP + acyl carrier protein + CO2  (cytosol)
   Genes: IGY_RS21695 and IGY_RS21690

16. 11-methyl-3-oxo-dodecanoyl-ACPNADP+ oxidoreductase, EC 1.1.1.100
   11-methyl-3-oxo-dodecanoyl-ACP + H+ + NADPH ⇌ 11-methyl-3-hydroxy-dodecanoyl-ACP + NADP+  (cytosol)
   Genes: IGY_RS07600 or IGY_RS22145 or IGY_RS10315 or IGY_RS04685 or IGY_RS08450 or IGY_RS18215

17. 11-methyl-3-hydroxy-dodecanoyl-ACP hydro-lyase, EC 4.2.1.59
   11-methyl-3-hydroxy-dodecanoyl-ACP → 11-methyl-trans-dodec-2-enoyl-ACP + H2O  (cytosol)

18. 11-methyl-trans-dodec-2-enoyl-ACPNAD+ oxidoreductase (A-specific), EC 1.3.1.9
   11-methyl-trans-dodec-2-enoyl-ACP + H+ + NADH → 11-methyl-dodecanoyl-ACP + NAD+  (cytosol)
   Genes: IGY_RS21475

19. 11-methyl-dodecanoyl-ACPmalonyl-[acyl-carrier-protein] C-acyltransferase (decarboxylating), EC 2.3.1.41
   11-methyl-dodecanoyl-ACP + H+ + Malonyl-[acyl-carrier protein] → 13-methyl-3-oxo-tetra-decanoyl-ACP + acyl carrier protein + CO2  (cytosol)
   Genes: IGY_RS21695 and IGY_RS21690

20. 13-methyl-3-oxo-tetra-decanoyl-ACPNADP+ oxidoreductase, EC 1.1.1.100
   13-methyl-3-oxo-tetra-decanoyl-ACP + H+ + NADPH ⇌ 13-methyl-3-hydroxy-tetra-decanoyl-ACP + NADP+  (cytosol)
   Genes: IGY_RS18215 or IGY_RS08450 or IGY_RS04685 or IGY_RS10315 or IGY_RS22145 or IGY_RS07600

21. 13-methyl-3-hydroxy-tetra-decanoyl-ACP hydro-lyase, EC 4.2.1.59
   13-methyl-3-hydroxy-tetra-decanoyl-ACP → 13-methyl-trans-tetra-dec-2-enoyl-ACP + H2O  (cytosol)

22. 13-methyl-trans-tetra-dec-2-enoyl-ACPNAD+ oxidoreductase (A-specific), EC 1.3.1.9
   13-methyl-trans-tetra-dec-2-enoyl-ACP + H+ + NADH → 13-methyl-tetra-decanoyl-ACP + NAD+  (cytosol)
   Genes: IGY_RS21475

23. 13-methyl-tetra-decanoyl-ACPmalonyl-[acyl-carrier-protein] C-acyltransferase (decarboxylating), EC 2.3.1.41
   13-methyl-tetra-decanoyl-ACP + H+ + Malonyl-[acyl-carrier protein] → 15-methyl-3-oxo-hexa-decanoyl-ACP + acyl carrier protein + CO2  (cytosol)
   Genes: IGY_RS21690 and IGY_RS21695

24. 15-methyl-3-oxo-hexa-decanoyl-ACPNADP+ oxidoreductase, EC 1.1.1.100
   15-methyl-3-oxo-hexa-decanoyl-ACP + H+ + NADPH ⇌ 15-methyl-3-hydroxy-hexa-decanoyl-ACP + NADP+  (cytosol)
   Genes: IGY_RS07600 or IGY_RS22145 or IGY_RS04685 or IGY_RS10315 or IGY_RS08450 or IGY_RS18215

25. 15-methyl-3-hydroxy-hexa-decanoyl-ACP hydro-lyase, EC 4.2.1.59
   15-methyl-3-hydroxy-hexa-decanoyl-ACP → 15-methyl-trans-hexa-dec-2-enoyl-ACP + H2O  (cytosol)

26. 15-methyl-trans-hexa-dec-2-enoyl-ACPNAD+ oxidoreductase (A-specific), EC 1.3.1.9
   15-methyl-trans-hexa-dec-2-enoyl-ACP + H+ + NADH → 15-methyl-hexa-decanoyl-ACP + NAD+  (cytosol)
   Genes: IGY_RS21475

27. 4-methyl-3-oxo-hexanoyl-ACPmalonyl-[acyl-carrier-protein] C-acyltransferase (decarboxylating), EC 2.3.1.41
   2-methylbutanoyl-ACP,2-methylbutyryl-ACP + H+ + Malonyl-[acyl-carrier protein] → 4-methyl-3-oxo-hexanoyl-ACP + acyl carrier protein + CO2  (cytosol)
   Genes: IGY_RS21690 and IGY_RS21695

28. 4-methyl-3-oxo-hexanoyl-ACPNADP+ oxidoreductase, EC 1.1.1.100
   4-methyl-3-oxo-hexanoyl-ACP + H+ + NADPH ⇌ 4-methyl-3-hydroxy-hexanoyl-ACP + NADP+  (cytosol)
   Genes: IGY_RS18215 or IGY_RS08450 or IGY_RS22145 or IGY_RS04685 or IGY_RS10315 or IGY_RS07600

29. 4-methyl-3-hydroxy-hexanoyl-ACP hydro-lyase, EC 4.2.1.59
   4-methyl-3-hydroxy-hexanoyl-ACP → 4-methyl-trans-hex-2-enoyl-ACP + H2O  (cytosol)

30. 4-methyl-trans-hex-2-enoyl-ACPNAD+ oxidoreductase (A-specific), EC 1.3.1.9
   4-methyl-trans-hex-2-enoyl-ACP + H+ + NADH → 4-methyl-hexanoyl-ACP + NAD+  (cytosol)
   Genes: IGY_RS21475

31. 4-methyl-hexanoyl-ACPmalonyl-[acyl-carrier-protein] C-acyltransferase (decarboxylating), EC 2.3.1.41
   4-methyl-hexanoyl-ACP + H+ + Malonyl-[acyl-carrier protein] → 6-methyl-3-oxo-octanoyl-ACP + acyl carrier protein + CO2  (cytosol)
   Genes: IGY_RS21695 and IGY_RS21690

32. 6-methyl-3-oxo-octanoyl-ACPNADP+ oxidoreductase, EC 1.1.1.100
   6-methyl-3-oxo-octanoyl-ACP + H+ + NADPH ⇌ 6-methyl-3-hydroxy-octanoyl-ACP + NADP+  (cytosol)
   Genes: IGY_RS18215 or IGY_RS08450 or IGY_RS22145 or IGY_RS04685 or IGY_RS10315 or IGY_RS07600

33. 6-methyl-3-hydroxy-octanoyl-ACP hydro-lyase, EC 4.2.1.59
   6-methyl-3-hydroxy-octanoyl-ACP → 6-methyl-trans-oct-2-enoyl-ACP + H2O  (cytosol)

34. 6-methyl-trans-oct-2-enoyl-ACPNAD+ oxidoreductase (A-specific), EC 1.3.1.9
   6-methyl-trans-oct-2-enoyl-ACP + H+ + NADH → 6-methyl-octanoyl-ACP + NAD+  (cytosol)
   Genes: IGY_RS21475

35. 6-methyl-octanoyl-ACPmalonyl-[acyl-carrier-protein] C-acyltransferase (decarboxylating), EC 2.3.1.41
   6-methyl-octanoyl-ACP + H+ + Malonyl-[acyl-carrier protein] → 8-methyl-3-oxo-decanoyl-ACP + acyl carrier protein + CO2  (cytosol)
   Genes: IGY_RS21695 and IGY_RS21690

36. 8-methyl-3-oxo-decanoyl-ACPNADP+ oxidoreductase, EC 1.1.1.100
   8-methyl-3-oxo-decanoyl-ACP + H+ + NADPH ⇌ 8-methyl-3-hydroxy-decanoyl-ACP + NADP+  (cytosol)
   Genes: IGY_RS22145 or IGY_RS10315 or IGY_RS04685 or IGY_RS07600 or IGY_RS18215 or IGY_RS08450

37. 8-methyl-3-hydroxy-decanoyl-ACP hydro-lyase, EC 4.2.1.59
   8-methyl-3-hydroxy-decanoyl-ACP → 8-methyl-trans-dec-2-enoyl-ACP + H2O  (cytosol)

38. 8-methyl-trans-dec-2-enoyl-ACPNAD+ oxidoreductase (A-specific), EC 1.3.1.9
   8-methyl-trans-dec-2-enoyl-ACP + H+ + NADH → 8-methyl-decanoyl-ACP + NAD+  (cytosol)
   Genes: IGY_RS21475

39. 8-methyl-decanoyl-ACPmalonyl-[acyl-carrier-protein] C-acyltransferase (decarboxylating), EC 2.3.1.41
   8-methyl-decanoyl-ACP + H+ + Malonyl-[acyl-carrier protein] → 10-methyl-3-oxo-dodecanoyl-ACP + acyl carrier protein + CO2  (cytosol)
   Genes: IGY_RS21690 and IGY_RS21695

40. 10-methyl-3-oxo-dodecanoyl-ACPNADP+ oxidoreductase, EC 1.1.1.100
   10-methyl-3-oxo-dodecanoyl-ACP + H+ + NADPH ⇌ 10-methyl-3-hydroxy-dodecanoyl-ACP + NADP+  (cytosol)
   Genes: IGY_RS18215 or IGY_RS08450 or IGY_RS22145 or IGY_RS10315 or IGY_RS04685 or IGY_RS07600

41. 10-methyl-3-hydroxy-dodecanoyl-ACP hydro-lyase, EC 4.2.1.59
   10-methyl-3-hydroxy-dodecanoyl-ACP → 10-methyl-trans-dodec-2-enoyl-ACP + H2O  (cytosol)

42. 10-methyl-trans-dodec-2-enoyl-ACPNAD+ oxidoreductase (A-specific), EC 1.3.1.9
   10-methyl-trans-dodec-2-enoyl-ACP + H+ + NADH → 10-methyl-dodecanoyl-ACP + NAD+  (cytosol)
   Genes: IGY_RS21475

43. 10-methyl-dodecanoyl-ACPmalonyl-[acyl-carrier-protein] C-acyltransferase (decarboxylating), EC 2.3.1.41
   10-methyl-dodecanoyl-ACP + H+ + Malonyl-[acyl-carrier protein] → 12-methyl-3-oxo-tetra-decanoyl-ACP + acyl carrier protein + CO2  (cytosol)
   Genes: IGY_RS21690 and IGY_RS21695

44. 12-methyl-3-oxo-tetra-decanoyl-ACPNADP+ oxidoreductase, EC 1.1.1.100
   12-methyl-3-oxo-tetra-decanoyl-ACP + H+ + NADPH ⇌ 12-methyl-3-hydroxy-tetra-decanoyl-ACP + NADP+  (cytosol)
   Genes: IGY_RS08450 or IGY_RS18215 or IGY_RS07600 or IGY_RS22145 or IGY_RS10315 or IGY_RS04685

45. 12-methyl-3-hydroxy-tetra-decanoyl-ACP hydro-lyase, EC 4.2.1.59
   12-methyl-3-hydroxy-tetra-decanoyl-ACP → 12-methyl-trans-tetra-dec-2-enoyl-ACP + H2O  (cytosol)

46. 12-methyl-trans-tetra-dec-2-enoyl-ACPNAD+ oxidoreductase (A-specific), EC 1.3.1.9
   12-methyl-trans-tetra-dec-2-enoyl-ACP + H+ + NADH → 12-methyl-tetra-decanoyl-ACP + NAD+  (cytosol)
   Genes: IGY_RS21475

47. 12-methyl-tetra-decanoyl-ACPmalonyl-[acyl-carrier-protein] C-acyltransferase (decarboxylating), EC 2.3.1.41
   12-methyl-tetra-decanoyl-ACP + H+ + Malonyl-[acyl-carrier protein] → 14-methyl-3-oxo-hexa-decanoyl-ACP + acyl carrier protein + CO2  (cytosol)
   Genes: IGY_RS21695 and IGY_RS21690

48. 14-methyl-3-oxo-hexa-decanoyl-ACPNADP+ oxidoreductase, EC 1.1.1.100
   14-methyl-3-oxo-hexa-decanoyl-ACP + H+ + NADPH ⇌ 14-methyl-3-hydroxy-hexa-decanoyl-ACP + NADP+  (cytosol)
   Genes: IGY_RS10315 or IGY_RS04685 or IGY_RS22145 or IGY_RS07600 or IGY_RS18215 or IGY_RS08450

49. 14-methyl-3-hydroxy-hexa-decanoyl-ACP hydro-lyase, EC 4.2.1.59
   14-methyl-3-hydroxy-hexa-decanoyl-ACP → 14-methyl-trans-hexa-dec-2-enoyl-ACP + H2O  (cytosol)

50. 14-methyl-trans-hexa-dec-2-enoyl-ACPNAD+ oxidoreductase (A-specific), EC 1.3.1.9
   14-methyl-trans-hexa-dec-2-enoyl-ACP + H+ + NADH → 14-methyl-hexa-decanoyl-ACP + NAD+  (cytosol)
   Genes: IGY_RS21475

51. 10-methyl-trans-undec-2-enoyl-ACPNAD+ oxidoreductase (A-specific), EC 1.3.1.9
   10-methyl-trans-undec-2-enoyl-ACP + H+ + NADH → 10-methyl-undecanoyl-ACP + NAD+  (cytosol)
   Genes: IGY_RS21475

52. 10-methyl-undecanoyl-ACPmalonyl-[acyl-carrier-protein] C-acyltransferase (decarboxylating), EC 2.3.1.41
   10-methyl-undecanoyl-ACP + H+ + Malonyl-[acyl-carrier protein] → 12-methyl-3-oxo-tridecanoyl-ACP + acyl carrier protein + CO2  (cytosol)
   Genes: IGY_RS21690 and IGY_RS21695

53. 12-methyl-3-oxo-tridecanoyl-ACPNADP+ oxidoreductase, EC 1.1.1.100
   12-methyl-3-oxo-tridecanoyl-ACP + H+ + NADPH ⇌ 12-methyl-3-hydroxy-tridecanoyl-ACP + NADP+  (cytosol)
   Genes: IGY_RS18215 or IGY_RS08450 or IGY_RS22145 or IGY_RS10315 or IGY_RS04685 or IGY_RS07600

54. 12-methyl-trans-tridec-2-enoyl-ACPNAD+ oxidoreductase (A-specific), EC 1.3.1.9
   12-methyl-trans-tridec-2-enoyl-ACP + H+ + NADH → 12-methyl-tridecanoyl-ACP + NAD+  (cytosol)
   Genes: IGY_RS21475

55. 12-methyl-tridecanoyl-ACPmalonyl-[acyl-carrier-protein] C-acyltransferase (decarboxylating), EC 2.3.1.41
   12-methyl-tridecanoyl-ACP + H+ + Malonyl-[acyl-carrier protein] → 14-methyl-3-oxo-pentadecanoyl-ACP + acyl carrier protein + CO2  (cytosol)
   Genes: IGY_RS21690 and IGY_RS21695

56. 14-methyl-3-oxo-pentadecanoyl-ACPNADP+ oxidoreductase, EC 1.1.1.100
   14-methyl-3-oxo-pentadecanoyl-ACP + H+ + NADPH ⇌ 14-methyl-3-hydroxy-pentadecanoyl-ACP + NADP+  (cytosol)
   Genes: IGY_RS08450 or IGY_RS18215 or IGY_RS07600 or IGY_RS04685 or IGY_RS10315 or IGY_RS22145

57. 14-methyl-trans-pentadec-2-enoyl-ACPNAD+ oxidoreductase (A-specific), EC 1.3.1.9
   14-methyl-trans-pentadec-2-enoyl-ACP + H+ + NADH → 14-methyl-pentadecanoyl-ACP + NAD+  (cytosol)
   Genes: IGY_RS21475

58. 4-methyl-trans-pent-2-enoyl-ACPNAD+ oxidoreductase (A-specific), EC 1.3.1.9
   4-methyl-trans-pent-2-enoyl-ACP + H+ + NADH → 4-methyl-pentanoyl-ACP + NAD+  (cytosol)
   Genes: IGY_RS21475

59. 4-methyl-pentanoyl-ACPmalonyl-[acyl-carrier-protein] C-acyltransferase (decarboxylating), EC 2.3.1.41
   4-methyl-pentanoyl-ACP + H+ + Malonyl-[acyl-carrier protein] → 6-methyl-3-oxo-heptanoyl-ACP + acyl carrier protein + CO2  (cytosol)
   Genes: IGY_RS21695 and IGY_RS21690

60. 6-methyl-3-oxo-heptanoyl-ACPNADP+ oxidoreductase, EC 1.1.1.100
   6-methyl-3-oxo-heptanoyl-ACP + H+ + NADPH ⇌ 6-methyl-3-hydroxy-heptanoyl-ACP + NADP+  (cytosol)
   Genes: IGY_RS10315 or IGY_RS04685 or IGY_RS22145 or IGY_RS07600 or IGY_RS18215 or IGY_RS08450

61. 6-methyl-trans-hept-2-enoyl-ACPNAD+ oxidoreductase (A-specific), EC 1.3.1.9
   6-methyl-trans-hept-2-enoyl-ACP + H+ + NADH → 6-methyl-heptanoyl-ACP + NAD+  (cytosol)
   Genes: IGY_RS21475

62. 6-methyl-heptanoyl-ACPmalonyl-[acyl-carrier-protein] C-acyltransferase (decarboxylating), EC 2.3.1.41
   6-methyl-heptanoyl-ACP + H+ + Malonyl-[acyl-carrier protein] → 8-methyl-3-oxo-nonanoyl-ACP + acyl carrier protein + CO2  (cytosol)
   Genes: IGY_RS21690 and IGY_RS21695

63. 8-methyl-3-oxo-nonanoyl-ACPNADP+ oxidoreductase, EC 1.1.1.100
   8-methyl-3-oxo-nonanoyl-ACP + H+ + NADPH ⇌ 8-methyl-3-hydroxy-nonanoyl-ACP + NADP+  (cytosol)
   Genes: IGY_RS04685 or IGY_RS10315 or IGY_RS22145 or IGY_RS07600 or IGY_RS18215 or IGY_RS08450

64. 8-methyl-trans-non-2-enoyl-ACPNAD+ oxidoreductase (A-specific), EC 1.3.1.9
   8-methyl-trans-non-2-enoyl-ACP + H+ + NADH → 8-methyl-nonanoyl-ACP + NAD+  (cytosol)
   Genes: IGY_RS21475

65. 8-methyl-nonanoyl-ACPmalonyl-[acyl-carrier-protein] C-acyltransferase (decarboxylating), EC 2.3.1.41
   8-methyl-nonanoyl-ACP + H+ + Malonyl-[acyl-carrier protein] → 10-methyl-3-oxo-undecanoyl-ACP + acyl carrier protein + CO2  (cytosol)
   Genes: IGY_RS21690 and IGY_RS21695

66. 10-methyl-3-oxo-undecanoyl-ACPNADP+ oxidoreductase, EC 1.1.1.100
   10-methyl-3-oxo-undecanoyl-ACP + H+ + NADPH ⇌ 10-methyl-3-hydroxy-undecanoyl-ACP + NADP+  (cytosol)
   Genes: IGY_RS07600 or IGY_RS04685 or IGY_RS10315 or IGY_RS22145 or IGY_RS08450 or IGY_RS18215

67. 3-hydroxyacyl-CoA dehydratase (3-hydroxyisobutyryl-CoA), EC 4.2.1.17
   2-Methylprop-2-enoyl-CoA + H2O → (S)-3-Hydroxyisobutyryl-CoA  (cytosol)
   Genes: WP_000111562.1 or IGY_RS05170 or WP_000406893.1 or WP_000914181.1 or WP_016078142.1 or WP_000911292.1 or WP_016077673.1

68. 3-hydroxyacyl-CoA ((R)-3-hydroxybutanoyl-CoA), EC 4.2.1.55
   (R)-3-hydroxybutanoyl-CoA(4-) ⇌ crotonoyl-CoA(4-) + H2O  (cytosol)
   Genes: WP_001067916.1 or IGY_RS23075 or IGY_RS21050

69. 3-hydroxyacyl-CoA dehydratase (3-hydroxybutanoyl-CoA), EC 4.2.1.17
   (S)-3-hydroxybutanoyl-CoA(4-) ⇌ crotonoyl-CoA(4-) + H2O  (cytosol)
   Genes: IGY_RS05170 or WP_000111562.1 or WP_000914181.1 or WP_000406893.1 or WP_016078142.1 or WP_000911292.1 or WP_016077673.1

70. 2-Methylprop-2-enoyl-CoA (2-Methylbut-2-enoyl-CoA), EC 4.2.1.17
   2-methylcrotonoyl-CoA(4-) + H2O ⇌ (2S,3S)-3-hydroxy-2-methylbutanoyl-CoA(4-)  (cytosol)
   Genes: (WP_000111562.1 or IGY_RS05170 or WP_000914181.1 or WP_000406893.1 or WP_016078142.1 or WP_000911292.1 or WP_016077673.1) or IGY_RS02740

71. 3-hydroxyacyl-CoA dehydrogenase (2-Methylacetoacetyl-CoA), EC 1.1.1.35
   (2S,3S)-3-hydroxy-2-methylbutanoyl-CoA(4-) + NAD+ ⇌ 2-methylacetoacetyl-CoA(4-) + H+ + NADH  (cytosol)
   Genes: (IGY_RS02740 and IGY_RS02740) or IGY_RS02740

72. Fatty-Acid- Coenzyme A Ligase (Tetradecanoate), EC 6.2.1.3
   ATP + CoA + tetradecanoate (n-C14:0) → AMP + Diphosphate + Tetradecanoyl-CoA (n-C14:0CoA)  (cytosol)
   Genes: IGY_RS09945 or IGY_RS27995 or WP_001055176.1 or IGY_RS22025 or WP_000281976.1 or IGY_RS23115 or IGY_RS28020 or IGY_RS05160 or IGY_RS27925 or WP_000416317.1 or IGY_RS11095 or IGY_RS28030 or WP_016077429.1 or WP_000980213.1 or IGY_RS27950 or IGY_RS14290

73. C160 Fatty Acid Activation, EC 6.2.1.3
   ATP + CoA + Hexadecanoate (n-C16:0) → AMP + Palmitoyl-CoA (n-C16:0CoA) + Diphosphate  (cytosol)
   Genes: (IGY_RS28030 or WP_000416317.1 or IGY_RS11095 or WP_016077429.1 or WP_000980213.1 or IGY_RS27950 or IGY_RS14290 or IGY_RS27925 or IGY_RS23115 or WP_000281976.1 or IGY_RS28020 or IGY_RS05160 or IGY_RS09945 or IGY_RS27995 or WP_001055176.1 or IGY_RS22025) or IGY_RS15440

74. Fatty-Acid- Coenzyme A Ligase (Hexadecenoate)
   ATP + CoA + Hexadecenoate (n-C16:1) ⇌ AMP + Hexadecenoyl-CoA (n-C16:1CoA) + Diphosphate  (cytosol)
   Genes: IGY_RS27925 or WP_000416317.1 or IGY_RS28030 or IGY_RS11095 or WP_016077429.1 or WP_000980213.1 or IGY_RS27950 or IGY_RS14290 or IGY_RS09945 or IGY_RS27995 or IGY_RS22025 or WP_001055176.1 or IGY_RS23115 or WP_000281976.1 or IGY_RS05160 or IGY_RS28020

75. C180 Fatty Acid Activation, EC 6.2.1.3
   ATP + CoA + octadecanoate (n-C18:0) → AMP + Diphosphate + Stearoyl-CoA (n-C18:0CoA)  (cytosol)
   Genes: IGY_RS09945 or IGY_RS27995 or IGY_RS22025 or WP_001055176.1 or IGY_RS23115 or WP_000281976.1 or IGY_RS05160 or IGY_RS28020 or IGY_RS27925 or WP_000416317.1 or IGY_RS28030 or IGY_RS11095 or WP_016077429.1 or WP_000980213.1 or IGY_RS27950 or IGY_RS14290

76. C181 Fatty Acid Activation, EC 6.2.1.3
   ATP + CoA + octadecenoate (n-C18:1) → AMP + Octadecenoyl-CoA (n-C18:1CoA) + Diphosphate  (cytosol)
   Genes: IGY_RS09945 or IGY_RS27995 or IGY_RS22025 or WP_001055176.1 or IGY_RS23115 or WP_000281976.1 or IGY_RS28020 or IGY_RS05160 or IGY_RS27925 or IGY_RS11095 or WP_000416317.1 or IGY_RS28030 or WP_016077429.1 or WP_000980213.1 or IGY_RS14290 or IGY_RS27950

77. fatty-acid--CoA ligase (ANTEISO15), EC 6.2.1.3
   ATP + CoA + Fatty acid (Anteiso-C15:0) ⇌ fa4coa,Anteiso-C15:0 CoA Anteisopentadecanoyl-CoA + AMP + Diphosphate  (cytosol)
   Genes: WP_000416317.1 or IGY_RS28030 or IGY_RS11095 or WP_000980213.1 or IGY_RS14290 or IGY_RS27950 or WP_016077429.1 or IGY_RS27925 or IGY_RS28020 or IGY_RS05160 or WP_000281976.1 or IGY_RS23115 or IGY_RS27995 or IGY_RS09945 or WP_001055176.1 or IGY_RS22025

78. fatty-acid--CoA ligase (ANTEISO17), EC 6.2.1.3
   ATP + CoA + Fatty acid (Anteiso-C17:0) ⇌ fa12coa,Anteiso-C17:0 CoA Anteisoheptadecanoyl-CoA + AMP + Diphosphate  (cytosol)
   Genes: IGY_RS27925 or IGY_RS27950 or WP_000980213.1 or IGY_RS14290 or WP_016077429.1 or IGY_RS11095 or WP_000416317.1 or IGY_RS28030 or WP_001055176.1 or IGY_RS22025 or IGY_RS27995 or IGY_RS09945 or IGY_RS28020 or IGY_RS05160 or IGY_RS23115 or WP_000281976.1

79. fatty-acid--CoA ligase (ISO14), EC 6.2.1.3
   ATP + CoA + Fatty acid (Iso-C14:0) ⇌ AMP + fa1coa,Iso-C14:0 CoA Isotetradecanoyl-CoA + Diphosphate  (cytosol)
   Genes: IGY_RS22025 or WP_001055176.1 or IGY_RS27995 or IGY_RS09945 or IGY_RS28020 or IGY_RS05160 or IGY_RS23115 or WP_000281976.1 or IGY_RS27925 or WP_000980213.1 or IGY_RS14290 or IGY_RS27950 or WP_016077429.1 or IGY_RS11095 or WP_000416317.1 or IGY_RS28030

80. fatty-acid--CoA ligase (ISO15), EC 6.2.1.3
   ATP + CoA + Fatty acid (Iso-C15:0) ⇌ AMP + fa3coa,Iso-C15:0 CoA Isopentadecanoyl-CoA + Diphosphate  (cytosol)
   Genes: IGY_RS05160 or IGY_RS28020 or WP_000281976.1 or IGY_RS23115 or IGY_RS22025 or WP_001055176.1 or IGY_RS27995 or IGY_RS09945 or WP_000980213.1 or IGY_RS14290 or IGY_RS27950 or WP_016077429.1 or IGY_RS28030 or WP_000416317.1 or IGY_RS11095 or IGY_RS27925

81. fatty-acid--CoA ligase (ISO16), EC 6.2.1.3
   ATP + CoA + Fatty acid (iso-C16:0) ⇌ AMP + fa6coa,Iso-C16:0 CoA Isohexadecanoyl-CoA + Diphosphate  (cytosol)
   Genes: IGY_RS27925 or WP_016077429.1 or IGY_RS27950 or WP_000980213.1 or IGY_RS14290 or WP_000416317.1 or IGY_RS11095 or IGY_RS28030 or WP_001055176.1 or IGY_RS22025 or IGY_RS09945 or IGY_RS27995 or IGY_RS23115 or WP_000281976.1 or IGY_RS28020 or IGY_RS05160

82. fatty-acid--CoA ligase (ISO17), EC 6.2.1.3
   ATP + CoA + Fatty acid (Iso-C17:0) ⇌ AMP + fa11coa, Iso-C17:0 CoA Isoheptadecanoyl-CoA + Diphosphate  (cytosol)
   Genes: IGY_RS27925 or WP_000416317.1 or IGY_RS11095 or IGY_RS28030 or WP_000980213.1 or IGY_RS27950 or IGY_RS14290 or WP_016077429.1 or IGY_RS27995 or IGY_RS09945 or WP_001055176.1 or IGY_RS22025 or IGY_RS28020 or IGY_RS05160 or IGY_RS23115 or WP_000281976.1

83. 3-hydroxyacyl-CoA dehydrogenase (acetoacetyl-CoA), EC 1.1.1.35
   Acetoacetyl-CoA + H+ + NADH ⇌ (S)-3-hydroxybutanoyl-CoA(4-) + NAD+  (cytosol)
   Genes: (IGY_RS02740 and IGY_RS02740) or IGY_RS02740

84. 3-hydroxyacyl-CoA dehydrogenase (3-oxohexanoyl-CoA), EC 1.1.1.35
   3-Oxohexanoyl-CoA + H+ + NADH ⇌ (S)-3-Hydroxyhexanoyl-CoA + NAD+  (cytosol)
   Genes: (IGY_RS02740 and IGY_RS02740) or IGY_RS02740

85. 3-hydroxyacyl-CoA dehydrogenase (3-oxooctanoyl-CoA), EC 1.1.1.35
   3-Oxooctanoyl-CoA + H+ + NADH ⇌ (S)-3-Hydroxyoctanoyl-CoA + NAD+  (cytosol)
   Genes: (IGY_RS02740 and IGY_RS02740) or IGY_RS02740

86. 3-hydroxyacyl-CoA dehydratase (3-hydroxyoctanoyl-CoA), EC 4.2.1.17
   (S)-3-Hydroxyoctanoyl-CoA ⇌ H2O + trans-Oct-2-enoyl-CoA  (cytosol)
   Genes: WP_000111562.1 or IGY_RS05170 or WP_000914181.1 or WP_000406893.1 or WP_000911292.1 or WP_016078142.1 or WP_016077673.1

87. 3-hydroxyacyl-CoA dehydrogenase (3-oxodecanoyl-CoA), EC 1.1.1.35
   3-Oxodecanoyl-CoA + H+ + NADH ⇌ (S)-3-Hydroxydecanoyl-CoA + NAD+  (cytosol)
   Genes: (IGY_RS02740 and IGY_RS02740) or IGY_RS02740

88. 3-hydroxyacyl-CoA dehydratase (3-hydroxydecanoyl-CoA), EC 4.2.1.17
   (S)-3-Hydroxydecanoyl-CoA ⇌ trans-Dec-2-enoyl-CoA + H2O  (cytosol)
   Genes: WP_000914181.1 or WP_000406893.1 or WP_000111562.1 or IGY_RS05170 or WP_016077673.1 or WP_016078142.1 or WP_000911292.1

89. 3-hydroxyacyl-CoA dehydrogenase (3-oxododecanoyl-CoA), EC 1.1.1.35
   3-Oxododecanoyl-CoA + H+ + NADH ⇌ (S)-3-Hydroxydodecanoyl-CoA + NAD+  (cytosol)
   Genes: (IGY_RS02740 and IGY_RS02740) or IGY_RS02740

90. 3-hydroxyacyl-CoA dehydratase (3-hydroxydodecanoyl-CoA), EC 4.2.1.17
   (S)-3-Hydroxydodecanoyl-CoA ⇌ trans-Dodec-2-enoyl-CoA + H2O  (cytosol)
   Genes: WP_000911292.1 or WP_016078142.1 or WP_016077673.1 or WP_000111562.1 or IGY_RS05170 or WP_000914181.1 or WP_000406893.1

91. 3-hydroxyacyl-CoA dehydrogenase (3-oxotetradecanoyl-CoA), EC 1.1.1.35
   3-Oxotetradecanoyl-CoA + H+ + NADH ⇌ (S)-3-Hydroxytetradecanoyl-CoA + NAD+  (cytosol)
   Genes: (IGY_RS02740 and IGY_RS02740) or IGY_RS02740

92. 3-hydroxyacyl-CoA dehydratase (3-hydroxytetradecanoyl-CoA), EC 4.2.1.17
   (S)-3-Hydroxytetradecanoyl-CoA ⇌ H2O + trans-Tetradec-2-enoyl-CoA  (cytosol)
   Genes: WP_000406893.1 or WP_000914181.1 or IGY_RS05170 or WP_000111562.1 or WP_016077673.1 or WP_016078142.1 or WP_000911292.1

93. 3-hydroxyacyl-CoA dehydrogenase (3-oxohexadecanoyl-CoA), EC 1.1.1.35
   3-oxopalmitoyl-CoA(4-) + H+ + NADH ⇌ (S)-3-Hydroxyhexadecanoyl-CoA + NAD+  (cytosol)
   Genes: (IGY_RS02740 and IGY_RS02740) or IGY_RS02740

94. 3-hydroxyacyl-CoA dehydratase (3-hydroxyhexadecanoyl-CoA), EC 4.2.1.17
   (S)-3-Hydroxyhexadecanoyl-CoA ⇌ H2O + trans-Hexadec-2-enoyl-CoA  (cytosol)
   Genes: IGY_RS05170 or WP_000111562.1 or WP_000914181.1 or WP_000406893.1 or WP_000911292.1 or WP_016078142.1 or WP_016077673.1

95. 3-hydroxyadipyl-CoA dehydrogenase (NADH), EC 1.1.1.35
   (3S)-3-Hydroxyadipyl-CoA + NAD+ → H+ + NADH + 3-Oxoadipyl-CoA  (cytosol)
   Genes: (IGY_RS02740 and IGY_RS02740) or IGY_RS02740

96. beta-ketoacyl-ACP synthase, EC 2.3.1.41
   Acetyl-ACP + H+ + Malonyl-[acyl-carrier protein] → acyl carrier protein + Acetoacetyl-ACP + CO2  (cytosol)
   Genes: IGY_RS21695 and IGY_RS21690

97. 3-oxoacyl-[acyl-carrier-protein] reductase (n-C4:0), EC 1.1.1.100
   Acetoacetyl-ACP + H+ + NADPH ⇌ (3R)-3-Hydroxyacyl-[acyl-carrier protein] + NADP+  (cytosol)
   Genes: IGY_RS18215 or IGY_RS08450 or IGY_RS22145 or IGY_RS10315 or IGY_RS04685 or IGY_RS07600

98. 3-hydroxyacyl-[acyl-carrier-protein] dehydratase (n-C4:0), EC 4.2.1.59
   (3R)-3-Hydroxyacyl-[acyl-carrier protein] → But-2-enoyl-[acyl-carrier protein] + H2O  (cytosol)

99. enoyl-[acyl-carrier-protein] reductase (NADH) (n-C4:0), EC 1.3.1.9
   But-2-enoyl-[acyl-carrier protein] + H+ + NADH → Butyryl-ACP (n-C4:0ACP) + NAD+  (cytosol)
   Genes: IGY_RS21475

100. 3-oxoacyl-[acyl-carrier-protein] synthase (n-C6:0), EC 2.3.1.41
   Butyryl-ACP (n-C4:0ACP) + H+ + Malonyl-[acyl-carrier protein] → 3-Oxohexanoyl-[acyl-carrier protein] + acyl carrier protein + CO2  (cytosol)
   Genes: IGY_RS21695 and IGY_RS21690

101. 3-oxoacyl-[acyl-carrier-protein] reductase (n-C6:0), EC 1.1.1.100
   3-Oxohexanoyl-[acyl-carrier protein] + H+ + NADPH ⇌ (R)-3-Hydroxyhexanoyl-[acyl-carrier protein] + NADP+  (cytosol)
   Genes: IGY_RS18215 or IGY_RS08450 or IGY_RS10315 or IGY_RS04685 or IGY_RS22145 or IGY_RS07600

102. 3-hydroxyacyl-[acyl-carrier-protein] dehydratase (n-C6:0), EC 4.2.1.59
   (R)-3-Hydroxyhexanoyl-[acyl-carrier protein] → H2O + trans-Hex-2-enoyl-[acyl-carrier protein]  (cytosol)

103. enoyl-[acyl-carrier-protein] reductase (NADH) (n-C6:0), EC 1.3.1.9
   H+ + NADH + trans-Hex-2-enoyl-[acyl-carrier protein] → Hexanoyl-ACP (n-C6:0ACP) + NAD+  (cytosol)
   Genes: IGY_RS21475

104. 3-oxoacyl-[acyl-carrier-protein] synthase (n-C8:0), EC 2.3.1.41
   H+ + Hexanoyl-ACP (n-C6:0ACP) + Malonyl-[acyl-carrier protein] → 3-Oxooctanoyl-[acyl-carrier protein] + acyl carrier protein + CO2  (cytosol)
   Genes: IGY_RS21690 and IGY_RS21695

105. 3-oxoacyl-[acyl-carrier-protein] reductase (n-C8:0), EC 1.1.1.100
   3-Oxooctanoyl-[acyl-carrier protein] + H+ + NADPH ⇌ (R)-3-Hydroxyoctanoyl-[acyl-carrier protein] + NADP+  (cytosol)
   Genes: IGY_RS18215 or IGY_RS08450 or IGY_RS04685 or IGY_RS10315 or IGY_RS22145 or IGY_RS07600

106. 3-hydroxyacyl-[acyl-carrier-protein] dehydratase (n-C8:0), EC 4.2.1.59
   (R)-3-Hydroxyoctanoyl-[acyl-carrier protein] → H2O + trans-Oct-2-enoyl-[acyl-carrier protein]  (cytosol)

107. enoyl-[acyl-carrier-protein] reductase (NADH) (n-C8:0), EC 1.3.1.9
   H+ + NADH + trans-Oct-2-enoyl-[acyl-carrier protein] → NAD+ + Octanoyl-ACP (n-C8:0ACP)  (cytosol)
   Genes: IGY_RS21475

108. 3-oxoacyl-[acyl-carrier-protein] synthase (n-C10:0), EC 2.3.1.41
   H+ + Malonyl-[acyl-carrier protein] + Octanoyl-ACP (n-C8:0ACP) → 3-Oxodecanoyl-[acyl-carrier protein] + acyl carrier protein + CO2  (cytosol)
   Genes: IGY_RS21690 and IGY_RS21695

109. 3-oxoacyl-[acyl-carrier-protein] reductase (n-C10:0), EC 1.1.1.100
   3-Oxodecanoyl-[acyl-carrier protein] + H+ + NADPH ⇌ (R)-3-Hydroxydecanoyl-[acyl-carrier protein] + NADP+  (cytosol)
   Genes: IGY_RS08450 or IGY_RS18215 or IGY_RS07600 or IGY_RS22145 or IGY_RS04685 or IGY_RS10315

110. 3-hydroxyacyl-[acyl-carrier-protein] dehydratase (n-C10:0), EC 4.2.1.59
   (R)-3-Hydroxydecanoyl-[acyl-carrier protein] → H2O + trans-Dec-2-enoyl-[acyl-carrier protein]  (cytosol)

111. enoyl-[acyl-carrier-protein] reductase (NADH) (n-C10:0), EC 1.3.1.9
   H+ + NADH + trans-Dec-2-enoyl-[acyl-carrier protein] → Decanoyl-ACP (n-C10:0ACP) + NAD+  (cytosol)
   Genes: IGY_RS21475

112. 3-oxoacyl-[acyl-carrier-protein] synthase (n-C12:0), EC 2.3.1.41
   Decanoyl-ACP (n-C10:0ACP) + H+ + Malonyl-[acyl-carrier protein] → 3-Oxododecanoyl-[acyl-carrier protein] + acyl carrier protein + CO2  (cytosol)
   Genes: IGY_RS21695 and IGY_RS21690

113. 3-oxoacyl-[acyl-carrier-protein] reductase (n-C12:0), EC 1.1.1.100
   3-Oxododecanoyl-[acyl-carrier protein] + H+ + NADPH ⇌ (R)-3-Hydroxydodecanoyl-[acyl-carrier protein] + NADP+  (cytosol)
   Genes: IGY_RS22145 or IGY_RS10315 or IGY_RS04685 or IGY_RS07600 or IGY_RS18215 or IGY_RS08450

114. 3-hydroxyacyl-[acyl-carrier-protein] dehydratase (n-C12:0), EC 4.2.1.59
   (R)-3-Hydroxydodecanoyl-[acyl-carrier protein] → H2O + trans-Dodec-2-enoyl-[acyl-carrier protein]  (cytosol)

115. enoyl-[acyl-carrier-protein] reductase (NADH) (n-C12:0), EC 1.3.1.9
   H+ + NADH + trans-Dodec-2-enoyl-[acyl-carrier protein] → Dodecanoyl-ACP (n-C12:0ACP) + NAD+  (cytosol)
   Genes: IGY_RS21475

116. 3-oxoacyl-[acyl-carrier-protein] synthase (n-C14:0), EC 2.3.1.41
   Dodecanoyl-ACP (n-C12:0ACP) + H+ + Malonyl-[acyl-carrier protein] → 3-Oxotetradecanoyl-[acyl-carrier protein] + acyl carrier protein + CO2  (cytosol)
   Genes: IGY_RS21690 and IGY_RS21695

117. 3-oxoacyl-[acyl-carrier-protein] reductase (n-C14:0), EC 1.1.1.100
   3-Oxotetradecanoyl-[acyl-carrier protein] + H+ + NADPH ⇌ (R)-3-Hydroxytetradecanoyl-[acyl-carrier protein] + NADP+  (cytosol)
   Genes: IGY_RS22145 or IGY_RS10315 or IGY_RS04685 or IGY_RS07600 or IGY_RS18215 or IGY_RS08450

118. 3-hydroxyacyl-[acyl-carrier-protein] dehydratase (n-C14:0), EC 4.2.1.59
   (R)-3-Hydroxytetradecanoyl-[acyl-carrier protein] → H2O + trans-Tetradec-2-enoyl-[acyl-carrier protein]  (cytosol)

119. enoyl-[acyl-carrier-protein] reductase (NADH) (n-C14:0), EC 1.3.1.9
   H+ + NADH + trans-Tetradec-2-enoyl-[acyl-carrier protein] → Myristoyl-ACP (n-C14:0ACP) + NAD+  (cytosol)
   Genes: IGY_RS21475

120. 3-oxoacyl-[acyl-carrier-protein] synthase (n-C16:0), EC 2.3.1.41
   H+ + Malonyl-[acyl-carrier protein] + Myristoyl-ACP (n-C14:0ACP) → 3-Oxohexadecanoyl-[acyl-carrier protein] + acyl carrier protein + CO2  (cytosol)
   Genes: IGY_RS21695 and IGY_RS21690

121. 3-oxoacyl-[acyl-carrier-protein] reductase (n-C16:0), EC 1.1.1.100
   3-Oxohexadecanoyl-[acyl-carrier protein] + H+ + NADPH ⇌ R-3-hydroxypalmitoyl-[acyl-carrier protein] + NADP+  (cytosol)
   Genes: IGY_RS08450 or IGY_RS18215 or IGY_RS07600 or IGY_RS10315 or IGY_RS04685 or IGY_RS22145

122. 3-hydroxyacyl-[acyl-carrier-protein] dehydratase (n-C16:0), EC 4.2.1.59
   R-3-hydroxypalmitoyl-[acyl-carrier protein] → H2O + trans-Hexadec-2-enoyl-[acyl-carrier protein]  (cytosol)

123. enoyl-[acyl-carrier-protein] reductase (NADH) (n-C16:0), EC 1.3.1.9
   H+ + NADH + trans-Hexadec-2-enoyl-[acyl-carrier protein] → NAD+ + Palmitoyl-ACP (n-C16:0ACP)  (cytosol)
   Genes: IGY_RS21475

124. 3-oxoacyl-[acyl-carrier-protein] synthase (n-C18:0), EC 2.3.1.41
   H+ + Malonyl-[acyl-carrier protein] + Palmitoyl-ACP (n-C16:0ACP) → 3-Oxooctadecanoyl-[acyl-carrier protein] + acyl carrier protein + CO2  (cytosol)
   Genes: IGY_RS21695 and IGY_RS21690

125. 3-oxoacyl-[acyl-carrier-protein] reductase (n-C18:0), EC 1.1.1.100
   3-Oxooctadecanoyl-[acyl-carrier protein] + H+ + NADPH ⇌ (R)-3-Hydroxyoctadecanoyl-[acyl-carrier protein] + NADP+  (cytosol)
   Genes: IGY_RS18215 or IGY_RS08450 or IGY_RS10315 or IGY_RS04685 or IGY_RS22145 or IGY_RS07600

126. 3-hydroxyacyl-[acyl-carrier-protein] dehydratase (n-C18:0), EC 4.2.1.59
   (R)-3-Hydroxyoctadecanoyl-[acyl-carrier protein] → H2O + trans-octadec-2-enoyl-[acyl-carrier protein]  (cytosol)

127. enoyl-[acyl-carrier-protein] reductase (NADH) (n-C18:0), EC 1.3.1.9
   H+ + NADH + trans-octadec-2-enoyl-[acyl-carrier protein] → NAD+ + Octadecanoyl-ACP (n-C18:0ACP)  (cytosol)
   Genes: IGY_RS21475

Genes: IGY_RS08450, IGY_RS18215, IGY_RS07600, IGY_RS22145, IGY_RS04685, IGY_RS10315, IGY_RS21690, IGY_RS21695, IGY_RS21475, IGY_RS05170, WP_000111562.1, WP_000914181.1, WP_000406893.1, WP_016078142.1, WP_000911292.1, WP_016077673.1, WP_001067916.1, IGY_RS23075, IGY_RS21050, IGY_RS02740, IGY_RS09945, IGY_RS27995, WP_001055176.1, IGY_RS22025, WP_000281976.1, IGY_RS23115, IGY_RS28020, IGY_RS05160, IGY_RS27925, WP_000416317.1, IGY_RS11095, IGY_RS28030, WP_016077429.1, WP_000980213.1, IGY_RS27950, IGY_RS14290, IGY_RS15440